Transport in Homo sapiens (part 69 of 100)
Subsystem of ecModel (SysBioChalmers/EnzymeConstrained_humanModels), a genome-scale metabolic model of Homo sapiens. It holds 21240 reactions and 2308 genes.
The model file names no subsystems; reactions are grouped by the subsystem or pathway that their identifiers have in BiGG, VMH, KEGG or MetaCyc, so a group may be only a fragment of its pathway.

- 1.15741e-06 prot_P49419 [extracellular] + pmet_RE3346M [mitochondria] => 3alpha,7alpha,12alpha-trihydroxy-5beta-cholestan-27-al [mitochondria] + H2O [mitochondria] + NAD+ [mitochondria]. Aldehyde Dehydrogenase (NAD+) (No3), encoded by ALDH7A1.
- 2.38368e-06 prot_P40939 [extracellular] + pmet_RE3398M [mitochondria] => 3(S),8(S)-dihydroxy-(6E,10Z)-hexadecadienoate [mitochondria]. Enoyl Coenzyme A Hydratase (No1), encoded by HADHA.
- 1.52877e-07 prot_Q08426 [extracellular] + pmet_RE3398M [mitochondria] => 3(S),8(S)-dihydroxy-(6E,10Z)-hexadecadienoate [mitochondria]. Enoyl Coenzyme A Hydratase (No2), encoded by EHHADH.
- 4.90167e-08 prot_P30084 [extracellular] + pmet_RE3398M [mitochondria] => 3(S),8(S)-dihydroxy-(6E,10Z)-hexadecadienoate [mitochondria]. Enoyl Coenzyme A Hydratase (No3), encoded by ECHS1.
- 1.87688e-05 prot_P55084 [extracellular] + pmet_RE3398M [mitochondria] => 3(S),8(S)-dihydroxy-(6E,10Z)-hexadecadienoate [mitochondria]. Enoyl Coenzyme A Hydratase (No4), encoded by HADHB.
- 0.000108085 prot_Q6NT55 [extracellular] + pmet_RE3434R [endoplasmic reticulum] => 20-OH-10,11-dihydro-LTB4 [endoplasmic reticulum] + H2O [endoplasmic reticulum] + NADP+ [endoplasmic reticulum]. Leukotriene-B4 20-Monooxygenase (No1), encoded by CYP4F22.
- 0.000606502 prot_P78329 [extracellular] + pmet_RE3434R [endoplasmic reticulum] => 20-OH-10,11-dihydro-LTB4 [endoplasmic reticulum] + H2O [endoplasmic reticulum] + NADP+ [endoplasmic reticulum]. Leukotriene-B4 20-Monooxygenase (No2), encoded by CYP4F2.
- 9.10747e-06 prot_Q08477 [extracellular] + pmet_RE3434R [endoplasmic reticulum] => 20-OH-10,11-dihydro-LTB4 [endoplasmic reticulum] + H2O [endoplasmic reticulum] + NADP+ [endoplasmic reticulum]. Leukotriene-B4 20-Monooxygenase (No3), encoded by CYP4F3.
- 0.00957854 prot_O60488 [extracellular] + pmet_RE3446M [mitochondria] => 10,11-dihydro-LTB4-CoA [mitochondria] + AMP [mitochondria] + PPi [mitochondria]. Long-Chain-Fatty-Acid- Coenzyme A Ligase (No1), encoded by ACSL4.
- 0.00957854 prot_O95573 [extracellular] + pmet_RE3446M [mitochondria] => 10,11-dihydro-LTB4-CoA [mitochondria] + AMP [mitochondria] + PPi [mitochondria]. Long-Chain-Fatty-Acid- Coenzyme A Ligase (No2), encoded by ACSL3.
- 0.00957854 prot_P33121 [extracellular] + pmet_RE3446M [mitochondria] => 10,11-dihydro-LTB4-CoA [mitochondria] + AMP [mitochondria] + PPi [mitochondria]. Long-Chain-Fatty-Acid- Coenzyme A Ligase (No3), encoded by ACSL1.
- 0.00957854 prot_Q9UKU0 [extracellular] + pmet_RE3446M [mitochondria] => 10,11-dihydro-LTB4-CoA [mitochondria] + AMP [mitochondria] + PPi [mitochondria]. Long-Chain-Fatty-Acid- Coenzyme A Ligase (No4), encoded by ACSL6.
- 0.00957854 prot_Q9ULC5 [extracellular] + pmet_RE3446M [mitochondria] => 10,11-dihydro-LTB4-CoA [mitochondria] + AMP [mitochondria] + PPi [mitochondria]. Long-Chain-Fatty-Acid- Coenzyme A Ligase (No5), encoded by ACSL5.
- 0.00957854 prot_O60488 [extracellular] + pmet_RE3446R [endoplasmic reticulum] => 10,11-dihydro-LTB4-CoA [endoplasmic reticulum] + AMP [endoplasmic reticulum] + PPi [endoplasmic reticulum]. Long-Chain-Fatty-Acid- Coenzyme A Ligase (No1), encoded by ACSL4.
- 0.00957854 prot_O95573 [extracellular] + pmet_RE3446R [endoplasmic reticulum] => 10,11-dihydro-LTB4-CoA [endoplasmic reticulum] + AMP [endoplasmic reticulum] + PPi [endoplasmic reticulum]. Long-Chain-Fatty-Acid- Coenzyme A Ligase (No2), encoded by ACSL3.
- 0.00957854 prot_O14975 [extracellular] + pmet_RE3446R [endoplasmic reticulum] => 10,11-dihydro-LTB4-CoA [endoplasmic reticulum] + AMP [endoplasmic reticulum] + PPi [endoplasmic reticulum]. Long-Chain-Fatty-Acid- Coenzyme A Ligase (No3), encoded by SLC27A2.
- 0.00957854 prot_P33121 [extracellular] + pmet_RE3446R [endoplasmic reticulum] => 10,11-dihydro-LTB4-CoA [endoplasmic reticulum] + AMP [endoplasmic reticulum] + PPi [endoplasmic reticulum]. Long-Chain-Fatty-Acid- Coenzyme A Ligase (No4), encoded by ACSL1.
- 0.00957854 prot_Q9UKU0 [extracellular] + pmet_RE3446R [endoplasmic reticulum] => 10,11-dihydro-LTB4-CoA [endoplasmic reticulum] + AMP [endoplasmic reticulum] + PPi [endoplasmic reticulum]. Long-Chain-Fatty-Acid- Coenzyme A Ligase (No5), encoded by ACSL6.
- 0.00957854 prot_Q9ULC5 [extracellular] + pmet_RE3446R [endoplasmic reticulum] => 10,11-dihydro-LTB4-CoA [endoplasmic reticulum] + AMP [endoplasmic reticulum] + PPi [endoplasmic reticulum]. Long-Chain-Fatty-Acid- Coenzyme A Ligase (No6), encoded by ACSL5.
- 0.00957854 prot_O60488 [extracellular] + pmet_RE3446X [peroxisome] => 10,11-dihydro-LTB4-CoA [peroxisome] + AMP [peroxisome] + PPi [peroxisome]. Long-Chain-Fatty-Acid- Coenzyme A Ligase (No1), encoded by ACSL4.
- 0.00957854 prot_O95573 [extracellular] + pmet_RE3446X [peroxisome] => 10,11-dihydro-LTB4-CoA [peroxisome] + AMP [peroxisome] + PPi [peroxisome]. Long-Chain-Fatty-Acid- Coenzyme A Ligase (No2), encoded by ACSL3.
- 0.00957854 prot_O14975 [extracellular] + pmet_RE3446X [peroxisome] => 10,11-dihydro-LTB4-CoA [peroxisome] + AMP [peroxisome] + PPi [peroxisome]. Long-Chain-Fatty-Acid- Coenzyme A Ligase (No3), encoded by SLC27A2.
- 0.00957854 prot_P33121 [extracellular] + pmet_RE3446X [peroxisome] => 10,11-dihydro-LTB4-CoA [peroxisome] + AMP [peroxisome] + PPi [peroxisome]. Long-Chain-Fatty-Acid- Coenzyme A Ligase (No4), encoded by ACSL1.
- 0.00957854 prot_Q9UKU0 [extracellular] + pmet_RE3446X [peroxisome] => 10,11-dihydro-LTB4-CoA [peroxisome] + AMP [peroxisome] + PPi [peroxisome]. Long-Chain-Fatty-Acid- Coenzyme A Ligase (No5), encoded by ACSL6.
- 0.00957854 prot_Q9ULC5 [extracellular] + pmet_RE3446X [peroxisome] => 10,11-dihydro-LTB4-CoA [peroxisome] + AMP [peroxisome] + PPi [peroxisome]. Long-Chain-Fatty-Acid- Coenzyme A Ligase (No6), encoded by ACSL5.
- 1.14312e-06 prot_P16152 [extracellular] + pmet_RE3470C [cytosol] => 5-oxo-12-HETE [cytosol] + H+ [cytosol] + NADPH [cytosol]. Carbonyl Reductase (NADPH) (No1), encoded by CBR1.
- 1.14312e-06 prot_O75828 [extracellular] + pmet_RE3470C [cytosol] => 5-oxo-12-HETE [cytosol] + H+ [cytosol] + NADPH [cytosol]. Carbonyl Reductase (NADPH) (No2), encoded by CBR3.
- 1.87688e-05 prot_P09110 [extracellular] + pmet_RE3580X [peroxisome] => 18-COOH-(16E)-dinor-LTE5-CoA [peroxisome] + H2O2 [peroxisome]. Acyl Coenzyme A Oxidase (No1), encoded by ACAA1.
- 12.8601 prot_O15254 [extracellular] + pmet_RE3580X [peroxisome] => 18-COOH-(16E)-dinor-LTE5-CoA [peroxisome] + H2O2 [peroxisome]. Acyl Coenzyme A Oxidase (No2), encoded by ACOX3.
- 12.8601 prot_Q15067 [extracellular] + pmet_RE3580X [peroxisome] => 18-COOH-(16E)-dinor-LTE5-CoA [peroxisome] + H2O2 [peroxisome]. Acyl Coenzyme A Oxidase (No3), encoded by ACOX1.
- 6.79695e-06 prot_Q99424 [extracellular] + pmet_RE3580X [peroxisome] => 18-COOH-(16E)-dinor-LTE5-CoA [peroxisome] + H2O2 [peroxisome]. Acyl Coenzyme A Oxidase (No4), encoded by ACOX2.
- 1.52877e-07 prot_Q08426 [extracellular] + pmet_RE3582X [peroxisome] => 16e-18-oxo-18-CoA-dinor-LTE4 [peroxisome]. Dodecenoyl Coenzyme A Isomerase (No1), encoded by EHHADH.
- 1.0175e-05 prot_O75521 [extracellular] + pmet_RE3582X [peroxisome] => 16e-18-oxo-18-CoA-dinor-LTE4 [peroxisome]. Dodecenoyl Coenzyme A Isomerase (No2), encoded by ECI2.
- 0.00574384 prot_P50416 [extracellular] + pmet_C100CPT1 [cytosol] => CoA [cytosol] + Decanoyl Carnitine [cytosol]. Production of Decanoylcarnitine (No1), encoded by CPT1A.
- 0.00574384 prot_Q8TCG5 [extracellular] + pmet_C100CPT1 [cytosol] => CoA [cytosol] + Decanoyl Carnitine [cytosol]. Production of Decanoylcarnitine (No2), encoded by CPT1C.
- 0.00574384 prot_Q92523 [extracellular] + pmet_C100CPT1 [cytosol] => CoA [cytosol] + Decanoyl Carnitine [cytosol]. Production of Decanoylcarnitine (No3), encoded by CPT1B.
- 0.00574384 prot_P50416 [extracellular] + pmet_C101CPT1 [cytosol] => CoA [cytosol] + Decenoyl Carnitine [cytosol]. Production of Decenoylcarnitine (No1), encoded by CPT1A.
- 0.00574384 prot_Q8TCG5 [extracellular] + pmet_C101CPT1 [cytosol] => CoA [cytosol] + Decenoyl Carnitine [cytosol]. Production of Decenoylcarnitine (No2), encoded by CPT1C.
- 0.00574384 prot_Q92523 [extracellular] + pmet_C101CPT1 [cytosol] => CoA [cytosol] + Decenoyl Carnitine [cytosol]. Production of Decenoylcarnitine (No3), encoded by CPT1B.
- 0.00574384 prot_P50416 [extracellular] + pmet_C102CPT1 [cytosol] => CoA [cytosol] + Decadienoyl Carnitine [cytosol]. Production of Decadienoylcarnitine (No1), encoded by CPT1A.
- 0.00574384 prot_Q8TCG5 [extracellular] + pmet_C102CPT1 [cytosol] => CoA [cytosol] + Decadienoyl Carnitine [cytosol]. Production of Decadienoylcarnitine (No2), encoded by CPT1C.
- 0.00574384 prot_Q92523 [extracellular] + pmet_C102CPT1 [cytosol] => CoA [cytosol] + Decadienoyl Carnitine [cytosol]. Production of Decadienoylcarnitine (No3), encoded by CPT1B.
- 0.00574384 prot_P50416 [extracellular] + pmet_C10DCc [cytosol] => CoA [cytosol] + Sebacoyl Carnitine [cytosol]. Production of Sebacoylcarnitine (No1), encoded by CPT1A.
- 0.00574384 prot_Q8TCG5 [extracellular] + pmet_C10DCc [cytosol] => CoA [cytosol] + Sebacoyl Carnitine [cytosol]. Production of Sebacoylcarnitine (No2), encoded by CPT1C.
- 0.00574384 prot_Q92523 [extracellular] + pmet_C10DCc [cytosol] => CoA [cytosol] + Sebacoyl Carnitine [cytosol]. Production of Sebacoylcarnitine (No3), encoded by CPT1B.
- 0.00574384 prot_P50416 [extracellular] + pmet_C10OHc [cytosol] => CoA [cytosol] + 3-Hydroxydecanoylcarnitine [cytosol]. Production of 3-Ohdecanoylcarnitinec (No1), encoded by CPT1A.
- 0.00574384 prot_Q8TCG5 [extracellular] + pmet_C10OHc [cytosol] => CoA [cytosol] + 3-Hydroxydecanoylcarnitine [cytosol]. Production of 3-Ohdecanoylcarnitinec (No2), encoded by CPT1C.
- 0.00574384 prot_Q92523 [extracellular] + pmet_C10OHc [cytosol] => CoA [cytosol] + 3-Hydroxydecanoylcarnitine [cytosol]. Production of 3-Ohdecanoylcarnitinec (No3), encoded by CPT1B.
- 0.00574384 prot_P50416 [extracellular] + pmet_C120CPT1 [cytosol] => CoA [cytosol] + Lauroyl Carnitine [cytosol]. Production of Dodecanoylcarnitine (No1), encoded by CPT1A.
- 0.00574384 prot_Q8TCG5 [extracellular] + pmet_C120CPT1 [cytosol] => CoA [cytosol] + Lauroyl Carnitine [cytosol]. Production of Dodecanoylcarnitine (No2), encoded by CPT1C.
- 0.00574384 prot_Q92523 [extracellular] + pmet_C120CPT1 [cytosol] => CoA [cytosol] + Lauroyl Carnitine [cytosol]. Production of Dodecanoylcarnitine (No3), encoded by CPT1B.
- 0.00574384 prot_P50416 [extracellular] + pmet_C121CPT1 [cytosol] => CoA [cytosol] + Dodecenoyl Carnitine [cytosol]. Production of Dodecenoylcarnitine (No1), encoded by CPT1A.
- 0.00574384 prot_Q8TCG5 [extracellular] + pmet_C121CPT1 [cytosol] => CoA [cytosol] + Dodecenoyl Carnitine [cytosol]. Production of Dodecenoylcarnitine (No2), encoded by CPT1C.
- 0.00574384 prot_Q92523 [extracellular] + pmet_C121CPT1 [cytosol] => CoA [cytosol] + Dodecenoyl Carnitine [cytosol]. Production of Dodecenoylcarnitine (No3), encoded by CPT1B.
- 0.00574384 prot_P50416 [extracellular] + pmet_C12OHc [cytosol] => CoA [cytosol] + 3-Hydroxydodecanoylcarnitine [cytosol]. Production of 3-Ohdodecanoylcarnitinec (No1), encoded by CPT1A.
- 0.00574384 prot_Q8TCG5 [extracellular] + pmet_C12OHc [cytosol] => CoA [cytosol] + 3-Hydroxydodecanoylcarnitine [cytosol]. Production of 3-Ohdodecanoylcarnitinec (No2), encoded by CPT1C.
- 0.00574384 prot_Q92523 [extracellular] + pmet_C12OHc [cytosol] => CoA [cytosol] + 3-Hydroxydodecanoylcarnitine [cytosol]. Production of 3-Ohdodecanoylcarnitinec (No3), encoded by CPT1B.
- 0.00574384 prot_P50416 [extracellular] + pmet_C140CPT1 [cytosol] => CoA [cytosol] + tetradecenoylcarnitine(5) [cytosol]. Production of Myristoylcarnitine (No1), encoded by CPT1A.
- 0.00574384 prot_Q8TCG5 [extracellular] + pmet_C140CPT1 [cytosol] => CoA [cytosol] + tetradecenoylcarnitine(5) [cytosol]. Production of Myristoylcarnitine (No2), encoded by CPT1C.
- 0.00574384 prot_Q92523 [extracellular] + pmet_C140CPT1 [cytosol] => CoA [cytosol] + tetradecenoylcarnitine(5) [cytosol]. Production of Myristoylcarnitine (No3), encoded by CPT1B.
- 0.00574384 prot_P50416 [extracellular] + pmet_C141CPT1 [cytosol] => CoA [cytosol] + Tetradecenoyl Carnitine [cytosol]. Production of Tetradecenoylcarnitine (No1), encoded by CPT1A.
- 0.00574384 prot_Q8TCG5 [extracellular] + pmet_C141CPT1 [cytosol] => CoA [cytosol] + Tetradecenoyl Carnitine [cytosol]. Production of Tetradecenoylcarnitine (No2), encoded by CPT1C.
- 0.00574384 prot_Q92523 [extracellular] + pmet_C141CPT1 [cytosol] => CoA [cytosol] + Tetradecenoyl Carnitine [cytosol]. Production of Tetradecenoylcarnitine (No3), encoded by CPT1B.
- 0.00574384 prot_P50416 [extracellular] + pmet_C141OHc [cytosol] => CoA [cytosol] + 3-Hydroxy Tetradecenoyl-7-Carnitine [cytosol]. Production of 3-Hydroxytetradecenoyl Carnitine (No1), encoded by CPT1A.
- 0.00574384 prot_Q8TCG5 [extracellular] + pmet_C141OHc [cytosol] => CoA [cytosol] + 3-Hydroxy Tetradecenoyl-7-Carnitine [cytosol]. Production of 3-Hydroxytetradecenoyl Carnitine (No2), encoded by CPT1C.
- 0.00574384 prot_Q92523 [extracellular] + pmet_C141OHc [cytosol] => CoA [cytosol] + 3-Hydroxy Tetradecenoyl-7-Carnitine [cytosol]. Production of 3-Hydroxytetradecenoyl Carnitine (No3), encoded by CPT1B.
- 0.00574384 prot_P50416 [extracellular] + pmet_C142CPT1 [cytosol] => CoA [cytosol] + Tetradecadienoyl Carnitine [cytosol]. Production of Tetradecadienoylcarnitine (No1), encoded by CPT1A.
- 0.00574384 prot_Q8TCG5 [extracellular] + pmet_C142CPT1 [cytosol] => CoA [cytosol] + Tetradecadienoyl Carnitine [cytosol]. Production of Tetradecadienoylcarnitine (No2), encoded by CPT1C.
- 0.00574384 prot_Q92523 [extracellular] + pmet_C142CPT1 [cytosol] => CoA [cytosol] + Tetradecadienoyl Carnitine [cytosol]. Production of Tetradecadienoylcarnitine (No3), encoded by CPT1B.
- 0.00574384 prot_P50416 [extracellular] + pmet_C142OHc [cytosol] => CoA [cytosol] + 3-Hydroxy Trans5,8Tetradecadienoyl Carnitine [cytosol]. Production of 3-Hydroxytetradeca Dienoyl Carnitine (No1), encoded by CPT1A.
- 0.00574384 prot_Q8TCG5 [extracellular] + pmet_C142OHc [cytosol] => CoA [cytosol] + 3-Hydroxy Trans5,8Tetradecadienoyl Carnitine [cytosol]. Production of 3-Hydroxytetradeca Dienoyl Carnitine (No2), encoded by CPT1C.
- 0.00574384 prot_Q92523 [extracellular] + pmet_C142OHc [cytosol] => CoA [cytosol] + 3-Hydroxy Trans5,8Tetradecadienoyl Carnitine [cytosol]. Production of 3-Hydroxytetradeca Dienoyl Carnitine (No3), encoded by CPT1B.
- 0.00574384 prot_P50416 [extracellular] + pmet_C14OHc [cytosol] => CoA [cytosol] + 3-Hydroxy-Tetradecanoyl Carnitine [cytosol]. Production of 3-Hydroxytetradecanoylcarnitine (No1), encoded by CPT1A.
- 0.00574384 prot_Q8TCG5 [extracellular] + pmet_C14OHc [cytosol] => CoA [cytosol] + 3-Hydroxy-Tetradecanoyl Carnitine [cytosol]. Production of 3-Hydroxytetradecanoylcarnitine (No2), encoded by CPT1C.
- 0.00574384 prot_Q92523 [extracellular] + pmet_C14OHc [cytosol] => CoA [cytosol] + 3-Hydroxy-Tetradecanoyl Carnitine [cytosol]. Production of 3-Hydroxytetradecanoylcarnitine (No3), encoded by CPT1B.
- 0.00574384 prot_P50416 [extracellular] + pmet_C161OHc [cytosol] => CoA [cytosol] + 3-Hydroxyhexadecenoylcarnitine [cytosol]. Production of 3-Hydroxyhexadecenoylcarnitine (No1), encoded by CPT1A.
- 0.00574384 prot_Q8TCG5 [extracellular] + pmet_C161OHc [cytosol] => CoA [cytosol] + 3-Hydroxyhexadecenoylcarnitine [cytosol]. Production of 3-Hydroxyhexadecenoylcarnitine (No2), encoded by CPT1C.
- 0.00574384 prot_Q92523 [extracellular] + pmet_C161OHc [cytosol] => CoA [cytosol] + 3-Hydroxyhexadecenoylcarnitine [cytosol]. Production of 3-Hydroxyhexadecenoylcarnitine (No3), encoded by CPT1B.
- 0.00574384 prot_P50416 [extracellular] + pmet_C162OHc [cytosol] => CoA [cytosol] + 3-Hydroxy Trans7,10-Hexadecadienoyl Carnitine [cytosol]. Production of 3-Hydroxy Hexadecadienoyl Carnitine (No1), encoded by CPT1A.
- 0.00574384 prot_Q8TCG5 [extracellular] + pmet_C162OHc [cytosol] => CoA [cytosol] + 3-Hydroxy Trans7,10-Hexadecadienoyl Carnitine [cytosol]. Production of 3-Hydroxy Hexadecadienoyl Carnitine (No2), encoded by CPT1C.
- 0.00574384 prot_Q92523 [extracellular] + pmet_C162OHc [cytosol] => CoA [cytosol] + 3-Hydroxy Trans7,10-Hexadecadienoyl Carnitine [cytosol]. Production of 3-Hydroxy Hexadecadienoyl Carnitine (No3), encoded by CPT1B.
- 0.00574384 prot_P50416 [extracellular] + pmet_C16DCc [cytosol] => CoA [cytosol] + Hexadecanedioic Acid Mono-L-Carnitine Ester [cytosol]. Production of Hexadecanedioylcarnitine (No1), encoded by CPT1A.
- 0.00574384 prot_Q8TCG5 [extracellular] + pmet_C16DCc [cytosol] => CoA [cytosol] + Hexadecanedioic Acid Mono-L-Carnitine Ester [cytosol]. Production of Hexadecanedioylcarnitine (No2), encoded by CPT1C.
- 0.00574384 prot_Q92523 [extracellular] + pmet_C16DCc [cytosol] => CoA [cytosol] + Hexadecanedioic Acid Mono-L-Carnitine Ester [cytosol]. Production of Hexadecanedioylcarnitine (No3), encoded by CPT1B.
- 0.00574384 prot_P50416 [extracellular] + pmet_C16OHc [cytosol] => CoA [cytosol] + 3-Hydroxyhexadecanoylcarnitine [cytosol]. Production of 3-Hydroxyhexadecanoylcarnitinec (No1), encoded by CPT1A.
- 0.00574384 prot_Q8TCG5 [extracellular] + pmet_C16OHc [cytosol] => CoA [cytosol] + 3-Hydroxyhexadecanoylcarnitine [cytosol]. Production of 3-Hydroxyhexadecanoylcarnitinec (No2), encoded by CPT1C.
- 0.00574384 prot_Q92523 [extracellular] + pmet_C16OHc [cytosol] => CoA [cytosol] + 3-Hydroxyhexadecanoylcarnitine [cytosol]. Production of 3-Hydroxyhexadecanoylcarnitinec (No3), encoded by CPT1B.
- 0.00574384 prot_P50416 [extracellular] + pmet_C181OHc [cytosol] => CoA [cytosol] + 3-Hydroxy-Octadecenoyl Carnitine [cytosol]. Production of 3-Hydroxyoctadecenoylcarnitinec (No1), encoded by CPT1A.
- 0.00574384 prot_Q8TCG5 [extracellular] + pmet_C181OHc [cytosol] => CoA [cytosol] + 3-Hydroxy-Octadecenoyl Carnitine [cytosol]. Production of 3-Hydroxyoctadecenoylcarnitinec (No2), encoded by CPT1C.
- 0.00574384 prot_Q92523 [extracellular] + pmet_C181OHc [cytosol] => CoA [cytosol] + 3-Hydroxy-Octadecenoyl Carnitine [cytosol]. Production of 3-Hydroxyoctadecenoylcarnitinec (No3), encoded by CPT1B.
- 0.00574384 prot_P50416 [extracellular] + pmet_C182OHc [cytosol] => CoA [cytosol] + 3-Hydroxyoctadecadienoylcarnitine [cytosol]. Production of 3-Hydroxyoctadecadienoylcarnitine (No1), encoded by CPT1A.
- 0.00574384 prot_Q8TCG5 [extracellular] + pmet_C182OHc [cytosol] => CoA [cytosol] + 3-Hydroxyoctadecadienoylcarnitine [cytosol]. Production of 3-Hydroxyoctadecadienoylcarnitine (No2), encoded by CPT1C.
- 0.00574384 prot_Q92523 [extracellular] + pmet_C182OHc [cytosol] => CoA [cytosol] + 3-Hydroxyoctadecadienoylcarnitine [cytosol]. Production of 3-Hydroxyoctadecadienoylcarnitine (No3), encoded by CPT1B.
- 0.00574384 prot_P50416 [extracellular] + pmet_C18OHc [cytosol] => CoA [cytosol] + 3-Hydroxyoctadecanoyl Carnitine [cytosol]. Production of 3-Hydroxyoctadecanoylcarnitine (No1), encoded by CPT1A.
- 0.00574384 prot_Q8TCG5 [extracellular] + pmet_C18OHc [cytosol] => CoA [cytosol] + 3-Hydroxyoctadecanoyl Carnitine [cytosol]. Production of 3-Hydroxyoctadecanoylcarnitine (No2), encoded by CPT1C.
- 0.00574384 prot_Q92523 [extracellular] + pmet_C18OHc [cytosol] => CoA [cytosol] + 3-Hydroxyoctadecanoyl Carnitine [cytosol]. Production of 3-Hydroxyoctadecanoylcarnitine (No3), encoded by CPT1B.
- 0.00574384 prot_P50416 [extracellular] + pmet_C4OHc [cytosol] => CoA [cytosol] + 3-Hydroxy Butyryl Carnitine [cytosol]. Production of 3-Hydroxybytyryl Carnitinec (No1), encoded by CPT1A.
- 0.00574384 prot_Q8TCG5 [extracellular] + pmet_C4OHc [cytosol] => CoA [cytosol] + 3-Hydroxy Butyryl Carnitine [cytosol]. Production of 3-Hydroxybytyryl Carnitinec (No2), encoded by CPT1C.
- 0.00574384 prot_Q92523 [extracellular] + pmet_C4OHc [cytosol] => CoA [cytosol] + 3-Hydroxy Butyryl Carnitine [cytosol]. Production of 3-Hydroxybytyryl Carnitinec (No3), encoded by CPT1B.
- 0.00574384 prot_P50416 [extracellular] + pmet_C50CPT1 [cytosol] => CoA [cytosol] + Isovaleryl Carnitine [cytosol]. Production of Isovalerylcarnitine (No1), encoded by CPT1A.
- 0.00574384 prot_Q8TCG5 [extracellular] + pmet_C50CPT1 [cytosol] => CoA [cytosol] + Isovaleryl Carnitine [cytosol]. Production of Isovalerylcarnitine (No2), encoded by CPT1C.
- 0.00574384 prot_Q92523 [extracellular] + pmet_C50CPT1 [cytosol] => CoA [cytosol] + Isovaleryl Carnitine [cytosol]. Production of Isovalerylcarnitine (No3), encoded by CPT1B.
- 0.00574384 prot_P50416 [extracellular] + pmet_C51CPT1 [cytosol] => CoA [cytosol] + Tiglyl Carnitine [cytosol]. Production of Tiglylcarnitine (No1), encoded by CPT1A.
- 0.00574384 prot_Q8TCG5 [extracellular] + pmet_C51CPT1 [cytosol] => CoA [cytosol] + Tiglyl Carnitine [cytosol]. Production of Tiglylcarnitine (No2), encoded by CPT1C.
- 0.00574384 prot_Q92523 [extracellular] + pmet_C51CPT1 [cytosol] => CoA [cytosol] + Tiglyl Carnitine [cytosol]. Production of Tiglylcarnitine (No3), encoded by CPT1B.
- 0.00574384 prot_P50416 [extracellular] + pmet_C60CPT1 [cytosol] => CoA [cytosol] + Hexanoyl Carnitine [cytosol]. Production of Hexanoylcarnitine (No1), encoded by CPT1A.
- 0.00574384 prot_Q8TCG5 [extracellular] + pmet_C60CPT1 [cytosol] => CoA [cytosol] + Hexanoyl Carnitine [cytosol]. Production of Hexanoylcarnitine (No2), encoded by CPT1C.
- 0.00574384 prot_Q92523 [extracellular] + pmet_C60CPT1 [cytosol] => CoA [cytosol] + Hexanoyl Carnitine [cytosol]. Production of Hexanoylcarnitine (No3), encoded by CPT1B.
- 0.00574384 prot_P50416 [extracellular] + pmet_C6DCc [cytosol] => CoA [cytosol] + Adipoyl Carnitine [cytosol]. Production of Adipoylcarnitine (No1), encoded by CPT1A.
- 0.00574384 prot_Q8TCG5 [extracellular] + pmet_C6DCc [cytosol] => CoA [cytosol] + Adipoyl Carnitine [cytosol]. Production of Adipoylcarnitine (No2), encoded by CPT1C.
- 0.00574384 prot_Q92523 [extracellular] + pmet_C6DCc [cytosol] => CoA [cytosol] + Adipoyl Carnitine [cytosol]. Production of Adipoylcarnitine (No3), encoded by CPT1B.
- 0.00574384 prot_P50416 [extracellular] + pmet_C80CPT1 [cytosol] => CoA [cytosol] + L-octanoylcarnitine [cytosol]. Production of Octanoylcarnitine (No1), encoded by CPT1A.
- 0.00574384 prot_Q8TCG5 [extracellular] + pmet_C80CPT1 [cytosol] => CoA [cytosol] + L-octanoylcarnitine [cytosol]. Production of Octanoylcarnitine (No2), encoded by CPT1C.
- 0.00574384 prot_Q92523 [extracellular] + pmet_C80CPT1 [cytosol] => CoA [cytosol] + L-octanoylcarnitine [cytosol]. Production of Octanoylcarnitine (No3), encoded by CPT1B.
- 0.00574384 prot_P50416 [extracellular] + pmet_C81CPT1 [cytosol] => CoA [cytosol] + Octenoyl Carnitine [cytosol]. Production of Ocetenoylcarnitine (No1), encoded by CPT1A.
- 0.00574384 prot_Q8TCG5 [extracellular] + pmet_C81CPT1 [cytosol] => CoA [cytosol] + Octenoyl Carnitine [cytosol]. Production of Ocetenoylcarnitine (No2), encoded by CPT1C.
- 0.00574384 prot_Q92523 [extracellular] + pmet_C81CPT1 [cytosol] => CoA [cytosol] + Octenoyl Carnitine [cytosol]. Production of Ocetenoylcarnitine (No3), encoded by CPT1B.
- 0.00574384 prot_P50416 [extracellular] + pmet_C8DCc [cytosol] => CoA [cytosol] + Suberyl Carnitine [cytosol]. Production of Suberylcarnitine (No1), encoded by CPT1A.
- 0.00574384 prot_Q8TCG5 [extracellular] + pmet_C8DCc [cytosol] => CoA [cytosol] + Suberyl Carnitine [cytosol]. Production of Suberylcarnitine (No2), encoded by CPT1C.
- 0.00574384 prot_Q92523 [extracellular] + pmet_C8DCc [cytosol] => CoA [cytosol] + Suberyl Carnitine [cytosol]. Production of Suberylcarnitine (No3), encoded by CPT1B.
- 0.000178148 prot_Q9Y2P5 [extracellular] + pmet_DOCO13EFATP [cytosol] => AMP [cytosol] + PPi [cytosol] + 13-Docosenoyl Coenzyme A [cytosol]. Absorption Or Uptake of 13-Docosenoic Acid into Cells (No1), encoded by SLC27A5.
- 0.00957854 prot_Q9Y2P4 [extracellular] + pmet_DOCO13EFATP [cytosol] => AMP [cytosol] + PPi [cytosol] + 13-Docosenoyl Coenzyme A [cytosol]. Absorption Or Uptake of 13-Docosenoic Acid into Cells (No2), encoded by SLC27A6.
- 4.62963e-05 prot_Q6PCB7 [extracellular] + pmet_DOCO13EFATP [cytosol] => AMP [cytosol] + PPi [cytosol] + 13-Docosenoyl Coenzyme A [cytosol]. Absorption Or Uptake of 13-Docosenoic Acid into Cells (No3), encoded by SLC27A1.
- 0.00957854 prot_O14975 [extracellular] + pmet_DOCO13EFATP [cytosol] => AMP [cytosol] + PPi [cytosol] + 13-Docosenoyl Coenzyme A [cytosol]. Absorption Or Uptake of 13-Docosenoic Acid into Cells (No4), encoded by SLC27A2.
- 4.62963e-05 prot_Q5K4L6 [extracellular] + pmet_DOCO13EFATP [cytosol] => AMP [cytosol] + PPi [cytosol] + 13-Docosenoyl Coenzyme A [cytosol]. Absorption Or Uptake of 13-Docosenoic Acid into Cells (No5), encoded by SLC27A3.
- 4.62963e-05 prot_Q6P1M0 [extracellular] + pmet_DOCO13EFATP [cytosol] => AMP [cytosol] + PPi [cytosol] + 13-Docosenoyl Coenzyme A [cytosol]. Absorption Or Uptake of 13-Docosenoic Acid into Cells (No6), encoded by SLC27A4.
- 0.00957854 prot_Q96GR2 [extracellular] + pmet_DOCOSACT [cytosol] => AMP [cytosol] + docosanoyl-CoA [cytosol] + PPi [cytosol]. Activation of Docosanoic Acid for Transport (No1), encoded by ACSBG1.
- 0.00957854 prot_Q5FVE4 [extracellular] + pmet_DOCOSACT [cytosol] => AMP [cytosol] + docosanoyl-CoA [cytosol] + PPi [cytosol]. Activation of Docosanoic Acid for Transport (No2), encoded by ACSBG2.
- 4.90167e-08 prot_P30084 [extracellular] + pmet_FAOXC101C8m [mitochondria] => acetyl-CoA [mitochondria] + H+ [mitochondria] + NADH [mitochondria] + octanoyl-CoA [mitochondria]. Fatty Acid Beta Oxidation (C10:1->C8), Mitochondrial (No1), encoded by ECHS1.
- 1.52877e-07 prot_Q16836 [extracellular] + pmet_FAOXC101C8m [mitochondria] => acetyl-CoA [mitochondria] + H+ [mitochondria] + NADH [mitochondria] + octanoyl-CoA [mitochondria]. Fatty Acid Beta Oxidation (C10:1->C8), Mitochondrial (No2), encoded by HADH.
- 1.87688e-05 prot_P42765 [extracellular] + pmet_FAOXC101C8m [mitochondria] => acetyl-CoA [mitochondria] + H+ [mitochondria] + NADH [mitochondria] + octanoyl-CoA [mitochondria]. Fatty Acid Beta Oxidation (C10:1->C8), Mitochondrial (No3), encoded by ACAA2.
- 1.87688e-05 prot_P09110 [extracellular] + pmet_FAOXC101C8x [peroxisome] => acetyl-CoA [peroxisome] + H+ [peroxisome] + NADH [peroxisome] + octanoyl-CoA [peroxisome]. Fatty Acid Beta Oxidation (C10:1->C8:0), Peroxisomal (No1), encoded by ACAA1.
- 1.52877e-07 prot_Q08426 [extracellular] + pmet_FAOXC101C8x [peroxisome] => acetyl-CoA [peroxisome] + H+ [peroxisome] + NADH [peroxisome] + octanoyl-CoA [peroxisome]. Fatty Acid Beta Oxidation (C10:1->C8:0), Peroxisomal (No2), encoded by EHHADH.
- 1.06838e-05 prot_P51659 [extracellular] + pmet_FAOXC101C8x [peroxisome] => acetyl-CoA [peroxisome] + H+ [peroxisome] + NADH [peroxisome] + octanoyl-CoA [peroxisome]. Fatty Acid Beta Oxidation (C10:1->C8:0), Peroxisomal (No3), encoded by HSD17B4.
- 1.52877e-07 prot_Q08426 [extracellular] + pmet_FAOXC101x [peroxisome] => (2E)-decenoyl-CoA [peroxisome]. Isomerization (C10:1), Peroxisomal (No1), encoded by EHHADH.
- 1.0175e-05 prot_O75521 [extracellular] + pmet_FAOXC101x [peroxisome] => (2E)-decenoyl-CoA [peroxisome]. Isomerization (C10:1), Peroxisomal (No2), encoded by ECI2.
- 4.90167e-08 prot_P30084 [extracellular] + pmet_FAOXC102C81m [mitochondria] => acetyl-CoA [mitochondria] + H+ [mitochondria] + NADH [mitochondria] + 5-Octenoyl Coenzyme A [mitochondria]. Fatty Acid Beta Oxidation (C10:2->C8:1), Mitochondrial (No1), encoded by ECHS1.
- 1.52877e-07 prot_Q16836 [extracellular] + pmet_FAOXC102C81m [mitochondria] => acetyl-CoA [mitochondria] + H+ [mitochondria] + NADH [mitochondria] + 5-Octenoyl Coenzyme A [mitochondria]. Fatty Acid Beta Oxidation (C10:2->C8:1), Mitochondrial (No2), encoded by HADH.
- 1.87688e-05 prot_P42765 [extracellular] + pmet_FAOXC102C81m [mitochondria] => acetyl-CoA [mitochondria] + H+ [mitochondria] + NADH [mitochondria] + 5-Octenoyl Coenzyme A [mitochondria]. Fatty Acid Beta Oxidation (C10:2->C8:1), Mitochondrial (No3), encoded by ACAA2.
- 1.87688e-05 prot_P09110 [extracellular] + pmet_FAOXC102C81x [peroxisome] => acetyl-CoA [peroxisome] + H+ [peroxisome] + NADH [peroxisome] + 5-Octenoyl Coenzyme A [peroxisome]. Fatty Acid Beta Oxidation (C10:2->C8:1), Peroxisomal (No1), encoded by ACAA1.
- 1.52877e-07 prot_Q08426 [extracellular] + pmet_FAOXC102C81x [peroxisome] => acetyl-CoA [peroxisome] + H+ [peroxisome] + NADH [peroxisome] + 5-Octenoyl Coenzyme A [peroxisome]. Fatty Acid Beta Oxidation (C10:2->C8:1), Peroxisomal (No2), encoded by EHHADH.
- 1.41723e-06 prot_P51659 [extracellular] + pmet_FAOXC102C81x [peroxisome] => acetyl-CoA [peroxisome] + H+ [peroxisome] + NADH [peroxisome] + 5-Octenoyl Coenzyme A [peroxisome]. Fatty Acid Beta Oxidation (C10:2->C8:1), Peroxisomal (No3), encoded by HSD17B4.
- 1.52877e-07 prot_Q08426 [extracellular] + pmet_FAOXC102x [peroxisome] => 2,7-Decadienoyl Coenzyme A [peroxisome]. Isomerization (C10:2), Peroxisomal (No1), encoded by EHHADH.
- 1.0175e-05 prot_O75521 [extracellular] + pmet_FAOXC102x [peroxisome] => 2,7-Decadienoyl Coenzyme A [peroxisome]. Isomerization (C10:2), Peroxisomal (No2), encoded by ECI2.
- 2.37417e-05 prot_P11310 [extracellular] + pmet_FAOXC10C10OHm [mitochondria] => (S)-hydroxydecanoyl-CoA [mitochondria] + FADH2 [mitochondria]. Fatty Acid Beta Oxidation (C10->Ohc10), Mitochondrial (No1), encoded by ACADM.
- 4.90167e-08 prot_P30084 [extracellular] + pmet_FAOXC10C10OHm [mitochondria] => (S)-hydroxydecanoyl-CoA [mitochondria] + FADH2 [mitochondria]. Fatty Acid Beta Oxidation (C10->Ohc10), Mitochondrial (No2), encoded by ECHS1.
- 2.37417e-05 prot_P11310 [extracellular] + pmet_FAOXC10C8m [mitochondria] => acetyl-CoA [mitochondria] + FADH2 [mitochondria] + H+ [mitochondria] + NADH [mitochondria] + octanoyl-CoA [mitochondria]. Fatty Acid Beta Oxidation (C10->C8), Mitochondrial (No1), encoded by ACADM.
- 4.90167e-08 prot_P30084 [extracellular] + pmet_FAOXC10C8m [mitochondria] => acetyl-CoA [mitochondria] + FADH2 [mitochondria] + H+ [mitochondria] + NADH [mitochondria] + octanoyl-CoA [mitochondria]. Fatty Acid Beta Oxidation (C10->C8), Mitochondrial (No2), encoded by ECHS1.
- 1.52877e-07 prot_Q16836 [extracellular] + pmet_FAOXC10C8m [mitochondria] => acetyl-CoA [mitochondria] + FADH2 [mitochondria] + H+ [mitochondria] + NADH [mitochondria] + octanoyl-CoA [mitochondria]. Fatty Acid Beta Oxidation (C10->C8), Mitochondrial (No3), encoded by HADH.
- 1.87688e-05 prot_P42765 [extracellular] + pmet_FAOXC10C8m [mitochondria] => acetyl-CoA [mitochondria] + FADH2 [mitochondria] + H+ [mitochondria] + NADH [mitochondria] + octanoyl-CoA [mitochondria]. Fatty Acid Beta Oxidation (C10->C8), Mitochondrial (No4), encoded by ACAA2.
- 1.87688e-05 prot_P09110 [extracellular] + pmet_FAOXC10C8x [peroxisome] => acetyl-CoA [peroxisome] + H+ [peroxisome] + H2O2 [peroxisome] + NADH [peroxisome] + octanoyl-CoA [peroxisome]. Fatty Acid Beta Oxidation (C10->C8), Peroxisomal (No1), encoded by ACAA1.
- 1.52877e-07 prot_Q08426 [extracellular] + pmet_FAOXC10C8x [peroxisome] => acetyl-CoA [peroxisome] + H+ [peroxisome] + H2O2 [peroxisome] + NADH [peroxisome] + octanoyl-CoA [peroxisome]. Fatty Acid Beta Oxidation (C10->C8), Peroxisomal (No2), encoded by EHHADH.
- 1.41723e-06 prot_P51659 [extracellular] + pmet_FAOXC10C8x [peroxisome] => acetyl-CoA [peroxisome] + H+ [peroxisome] + H2O2 [peroxisome] + NADH [peroxisome] + octanoyl-CoA [peroxisome]. Fatty Acid Beta Oxidation (C10->C8), Peroxisomal (No3), encoded by HSD17B4.
- 0.000181554 prot_Q15067 [extracellular] + pmet_FAOXC10C8x [peroxisome] => acetyl-CoA [peroxisome] + H+ [peroxisome] + H2O2 [peroxisome] + NADH [peroxisome] + octanoyl-CoA [peroxisome]. Fatty Acid Beta Oxidation (C10->C8), Peroxisomal (No4), encoded by ACOX1.
- 1.87688e-05 prot_P09110 [extracellular] + pmet_FAOXC10DCC8DCx [peroxisome] => acetyl-CoA [peroxisome] + H+ [peroxisome] + H2O2 [peroxisome] + NADH [peroxisome] + Suberyl Coenzyme A [peroxisome]. Fatty Acid Beta Oxidation (C10Dc->C8Dc) (No1), encoded by ACAA1.
- 1.52877e-07 prot_Q08426 [extracellular] + pmet_FAOXC10DCC8DCx [peroxisome] => acetyl-CoA [peroxisome] + H+ [peroxisome] + H2O2 [peroxisome] + NADH [peroxisome] + Suberyl Coenzyme A [peroxisome]. Fatty Acid Beta Oxidation (C10Dc->C8Dc) (No2), encoded by EHHADH.
- 1.41723e-06 prot_P51659 [extracellular] + pmet_FAOXC10DCC8DCx [peroxisome] => acetyl-CoA [peroxisome] + H+ [peroxisome] + H2O2 [peroxisome] + NADH [peroxisome] + Suberyl Coenzyme A [peroxisome]. Fatty Acid Beta Oxidation (C10Dc->C8Dc) (No3), encoded by HSD17B4.
- 12.8601 prot_Q15067 [extracellular] + pmet_FAOXC10DCC8DCx [peroxisome] => acetyl-CoA [peroxisome] + H+ [peroxisome] + H2O2 [peroxisome] + NADH [peroxisome] + Suberyl Coenzyme A [peroxisome]. Fatty Acid Beta Oxidation (C10Dc->C8Dc) (No4), encoded by ACOX1.
- 1.87688e-05 prot_P09110 [extracellular] + pmet_FAOXC11BRC9BRx [peroxisome] => H2O2 [peroxisome] + NADH [peroxisome] + propanoyl-CoA [peroxisome] + 4,8 Dimethylnonanoyl Coenzyme A [peroxisome]. Fatty Acid Beta Oxidation (C11Br->C9Br), Peroxisomal (No1), encoded by ACAA1.
- 12.8601 prot_O15254 [extracellular] + pmet_FAOXC11BRC9BRx [peroxisome] => H2O2 [peroxisome] + NADH [peroxisome] + propanoyl-CoA [peroxisome] + 4,8 Dimethylnonanoyl Coenzyme A [peroxisome]. Fatty Acid Beta Oxidation (C11Br->C9Br), Peroxisomal (No2), encoded by ACOX3.
- 1.52877e-07 prot_Q08426 [extracellular] + pmet_FAOXC11BRC9BRx [peroxisome] => H2O2 [peroxisome] + NADH [peroxisome] + propanoyl-CoA [peroxisome] + 4,8 Dimethylnonanoyl Coenzyme A [peroxisome]. Fatty Acid Beta Oxidation (C11Br->C9Br), Peroxisomal (No3), encoded by EHHADH.
- 1.41723e-06 prot_P51659 [extracellular] + pmet_FAOXC11BRC9BRx [peroxisome] => H2O2 [peroxisome] + NADH [peroxisome] + propanoyl-CoA [peroxisome] + 4,8 Dimethylnonanoyl Coenzyme A [peroxisome]. Fatty Acid Beta Oxidation (C11Br->C9Br), Peroxisomal (No4), encoded by HSD17B4.
- 1.44676e-05 prot_P11310 [extracellular] + pmet_FAOXC11C9m [mitochondria] => acetyl-CoA [mitochondria] + FADH2 [mitochondria] + H+ [mitochondria] + NADH [mitochondria] + Nonanoyl Coenzyme A [mitochondria]. Fatty Acid Beta Oxidation (C11->C9), Mitochondrial (No1), encoded by ACADM.
- 4.90167e-08 prot_P30084 [extracellular] + pmet_FAOXC11C9m [mitochondria] => acetyl-CoA [mitochondria] + FADH2 [mitochondria] + H+ [mitochondria] + NADH [mitochondria] + Nonanoyl Coenzyme A [mitochondria]. Fatty Acid Beta Oxidation (C11->C9), Mitochondrial (No2), encoded by ECHS1.
- 1.52877e-07 prot_Q16836 [extracellular] + pmet_FAOXC11C9m [mitochondria] => acetyl-CoA [mitochondria] + FADH2 [mitochondria] + H+ [mitochondria] + NADH [mitochondria] + Nonanoyl Coenzyme A [mitochondria]. Fatty Acid Beta Oxidation (C11->C9), Mitochondrial (No3), encoded by HADH.
- 1.87688e-05 prot_P42765 [extracellular] + pmet_FAOXC11C9m [mitochondria] => acetyl-CoA [mitochondria] + FADH2 [mitochondria] + H+ [mitochondria] + NADH [mitochondria] + Nonanoyl Coenzyme A [mitochondria]. Fatty Acid Beta Oxidation (C11->C9), Mitochondrial (No4), encoded by ACAA2.
- 1.44676e-05 prot_P11310 [extracellular] + pmet_FAOXC121C101m [mitochondria] => acetyl-CoA [mitochondria] + FADH2 [mitochondria] + H+ [mitochondria] + NADH [mitochondria] + trans-3-decenoyl-CoA [mitochondria]. Fatty Acid Beta Oxidation (C12:1->C10:1), Mitochondrial (No1), encoded by ACADM.
- 4.90167e-08 prot_P30084 [extracellular] + pmet_FAOXC121C101m [mitochondria] => acetyl-CoA [mitochondria] + FADH2 [mitochondria] + H+ [mitochondria] + NADH [mitochondria] + trans-3-decenoyl-CoA [mitochondria]. Fatty Acid Beta Oxidation (C12:1->C10:1), Mitochondrial (No2), encoded by ECHS1.
- 1.52877e-07 prot_Q16836 [extracellular] + pmet_FAOXC121C101m [mitochondria] => acetyl-CoA [mitochondria] + FADH2 [mitochondria] + H+ [mitochondria] + NADH [mitochondria] + trans-3-decenoyl-CoA [mitochondria]. Fatty Acid Beta Oxidation (C12:1->C10:1), Mitochondrial (No3), encoded by HADH.
- 1.87688e-05 prot_P42765 [extracellular] + pmet_FAOXC121C101m [mitochondria] => acetyl-CoA [mitochondria] + FADH2 [mitochondria] + H+ [mitochondria] + NADH [mitochondria] + trans-3-decenoyl-CoA [mitochondria]. Fatty Acid Beta Oxidation (C12:1->C10:1), Mitochondrial (No4), encoded by ACAA2.
- 1.87688e-05 prot_P09110 [extracellular] + pmet_FAOXC121C10x [peroxisome] => acetyl-CoA [peroxisome] + decanoyl-CoA [peroxisome] + H+ [peroxisome] + NADH [peroxisome]. Fatty Acid Beta Xoidation (C12:1->C10), Peroxisomal (No1), encoded by ACAA1.
- 1.52877e-07 prot_Q08426 [extracellular] + pmet_FAOXC121C10x [peroxisome] => acetyl-CoA [peroxisome] + decanoyl-CoA [peroxisome] + H+ [peroxisome] + NADH [peroxisome]. Fatty Acid Beta Xoidation (C12:1->C10), Peroxisomal (No2), encoded by EHHADH.
- 1.41723e-06 prot_P51659 [extracellular] + pmet_FAOXC121C10x [peroxisome] => acetyl-CoA [peroxisome] + decanoyl-CoA [peroxisome] + H+ [peroxisome] + NADH [peroxisome]. Fatty Acid Beta Xoidation (C12:1->C10), Peroxisomal (No3), encoded by HSD17B4.
- 1.52877e-07 prot_Q08426 [extracellular] + pmet_FAOXC121x [peroxisome] => (2E)-dodecenoyl-CoA [peroxisome]. Isomerization (C12:1), Peroxisomal (No1), encoded by EHHADH.
- 1.0175e-05 prot_O75521 [extracellular] + pmet_FAOXC121x [peroxisome] => (2E)-dodecenoyl-CoA [peroxisome]. Isomerization (C12:1), Peroxisomal (No2), encoded by ECI2.
- 4.90167e-08 prot_P30084 [extracellular] + pmet_FAOXC122C101m [mitochondria] => 4-cis-decenoyl-CoA [mitochondria] + acetyl-CoA [mitochondria] + H+ [mitochondria] + NADH [mitochondria]. Fatty Acid Beta Oxidation (C12:2->C10:1), Mitochondrial (No1), encoded by ECHS1.
- 1.52877e-07 prot_Q16836 [extracellular] + pmet_FAOXC122C101m [mitochondria] => 4-cis-decenoyl-CoA [mitochondria] + acetyl-CoA [mitochondria] + H+ [mitochondria] + NADH [mitochondria]. Fatty Acid Beta Oxidation (C12:2->C10:1), Mitochondrial (No2), encoded by HADH.
- 1.87688e-05 prot_P42765 [extracellular] + pmet_FAOXC122C101m [mitochondria] => 4-cis-decenoyl-CoA [mitochondria] + acetyl-CoA [mitochondria] + H+ [mitochondria] + NADH [mitochondria]. Fatty Acid Beta Oxidation (C12:2->C10:1), Mitochondrial (No3), encoded by ACAA2.